Inositol phosphate metabolism in Escherichia coli P0302308 1
Subsystem of AGORA2 Escherichia coli P0302308 1, a genome-scale metabolic model of Escherichia coli P0302308 1, version 2.01. It holds 3 reactions and 1 gene.

- H2O + 1D-myo-inositol 1-phosphate(2-) => myo-inositol + phosphate in the cytosol. Myo-Inositol 1-Phosphatase (EC 3.1.3.25), encoded by ECP03023081_RS17315. Rhea 27673; KEGG R01185; MetaNetX MNXR101570.
- H2O + 1D-myo-inositol 3-phosphate(2-) => myo-inositol + phosphate in the cytosol. Myo-Inositol 3-Phosphatase (EC 3.1.3.25), encoded by ECP03023081_RS17315. Rhea 30742; KEGG R01187; MetaNetX MNXR101574.
- H2O + 1D-myo-inositol 4-phosphate(2-) => myo-inositol + phosphate in the cytosol. Myo-Inositol 4-Phosphatase (EC 3.1.3.25), encoded by ECP03023081_RS17315. Rhea 30738; KEGG R01186; MetaNetX MNXR101579.